AGORA2 Klebsiella pneumoniae subsp pneumoniae KPNIH17: Thiamine metabolism
Organism: Klebsiella pneumoniae subsp pneumoniae KPNIH17
15 reactions and 24 genes.
Reactions are grouped by the subsystem they have in other AGORA2 strains.

reaction | equation | compartment | EC | gene rule | PMID
AHMMPS: 4-amino-5-hydroxymethyl-2-methylpyrimidine synthetase | 5-amino-1-(5-phospho-D-ribosyl)imidazole + H2O => 4-Amino-5-hydroxymethyl-2-methylpyrimidine + glycolaldehyde + 0.5 O2 + phosphate | cytoplasm | - | KPNIH17_RS03470 | -
HMPK1: hydroxymethylpyrimidine kinase (ATP) | 4-Amino-5-hydroxymethyl-2-methylpyrimidine + ATP => 4-Amino-2-methyl-5-phosphomethylpyrimidine + ADP + H+ | cytoplasm | 2.7.1.49 | KPNIH17_RS27310 | -
PMPK: phosphomethylpyrimidine kinase | 4-Amino-2-methyl-5-phosphomethylpyrimidine + ATP => 2-Methyl-4-amino-5-hydroxymethylpyrimidine diphosphate + ADP | cytoplasm | 2.7.4.7 | 1128951.3.58_18.peg | -
TMPPP: thiamine-phosphate diphosphorylase | 2-Methyl-4-amino-5-hydroxymethylpyrimidine diphosphate + 4-Methyl-5-(2-phosphoethyl)-thiazole + H+ => Diphosphate + Thiamin monophosphate | cytoplasm | 2.5.1.3 | KPNIH17_RS03465 | -
THMP: Thiamin Phosphatase | H2O + Thiamin monophosphate => phosphate + Thiamin | cytoplasm | 3.1.3.1, 3.1.3.100, 3.1.3.2 | WP_002911505.1 | -
TMK: thiamine kinase | ATP + Thiamin => ADP + H+ + Thiamin monophosphate | cytoplasm | 2.7.1.89 | WP_004150819.1 or KPNIH17_RS09845 or WP_004146797.1 | -
TMPK: thiamine-phosphate kinase | ATP + Thiamin monophosphate => ADP + Thiamine diphosphate | cytoplasm | 2.7.4.16 | KPNIH17_RS21845 or WP_002891357.1 | -
TMPPP_1: Thiamine-phosphate diphosphorylase | 2-Methyl-4-amino-5-hydroxymethylpyrimidine diphosphate + 4-Methyl-5-[2-(phosphonooxy)ethyl]-1,3-thiazole-2-carboxylate + 2 H+ <=> CO2 + Diphosphate + Thiamin monophosphate | cytoplasm | - | 1128951.3.4933_5.peg | -
TMN: thiaminase | H2O + Thiamin => 4-Amino-5-hydroxymethyl-2-methylpyrimidine + 4-Methyl-5-(2-hydroxyethyl)-thiazole + H+ | cytoplasm | 3.5.99.2 | WP_002894749.1 or WP_004151545.1 or KPNIH17_RS25045 | -
HETZK: hydroxyethylthiazole kinase | 4-Methyl-5-(2-hydroxyethyl)-thiazole + ATP => 4-Methyl-5-(2-phosphoethyl)-thiazole + ADP + H+ | cytoplasm | 2.7.1.50 | KPNIH17_RS27305 or WP_004151131.1 | -
AMPMS2: 4-amino-2-methyl-5-phosphomethylpyrimidine synthetase | 5-amino-1-(5-phospho-D-ribosyl)imidazole + H2O + NAD+ => 4-Amino-2-methyl-5-phosphomethylpyrimidine + 2 Formate + 3 H+ + NADH | cytoplasm | - | - | -
AMPMS3: 4-amino-2-methyl-5-phosphomethylpyrimidine synthetase | 5-amino-1-(5-phospho-D-ribosyl)imidazole + S-Adenosyl-L-methionine => 4-Amino-2-methyl-5-phosphomethylpyrimidine + carbon monoxide + 5-Deoxyadenosine + Formate + 2 H+ + L-methionine | cytoplasm | - | 1128951.3.4932_16.peg | -
THII: tRNA uracil 4-sulfurtransferase | Adenylyl-[ThiS protein] + S-sulfanylcysteine-[IscS protein] + NADPH <=> AMP + HS-[IscS protein] + NADP+ + Thiocarboxy-[ThiS protein] | cytoplasm | - | 1128951.3.1166_15.peg | -
DXYTST: Thiazole synthase | 1-deoxy-D-xylulose 5-phosphate + Iminoglycine + Thiocarboxy-[ThiS protein] <=> 2-[(2R,5Z)-2-Carboxy-4-methylthiazol-5(2H)-ylidene]ethyl phosphate + 2 H2O + H+ + [ThiS protein] | cytoplasm | - | 1128951.3.4936.peg | -
THZPSN: thiazole phosphate synthesis | ATP + L-cysteine + 1-deoxy-D-xylulose 5-phosphate + L-tyrosine => 4-Hydroxy-benzyl alcohol + 4-Methyl-5-(2-phosphoethyl)-thiazole + L-alanine + AMP + CO2 + H2O + H+ + Diphosphate | cytoplasm | - | WP_002908867.1 and unknown gene and (KPNIH17_RS03455 or WP_002884183.1) and KPNIH17_RS03460 and unknown gene and KPNIH17_RS03450 | -